1110546.19 (emmamglass/ProbioticsAndWomensHealth): Ubiquinone and other terpenoid-quinone biosynthesis
Organism: Veillonella tobetsuensis
21 reactions and 18 genes.
The model file names no subsystems; reactions are grouped by the subsystem or pathway that their identifiers have in BiGG, VMH, KEGG or MetaCyc, so a group may be only a fragment of its pathway.
The model names genes by KEGG entries, such as vat:B7L28_00630. These are probably homologs, not this organism's own genes.

1. Tyrosine Transaminase, EC 2.6.1.1, 2.6.1.5, 2.6.1.57
   L-Tyrosine + 2-Oxoglutarate <-> p-hydroxyphenylpyruvate + L-Glutamate  (cytosol)
   Genes: vat:B7L28_00630 or vat:B7L28_05455 or mdv:C5Q96_00430 or vat:B7L28_01285

2. 4-Hydroxybenzoyl-CoA hydrolase, EC 3.1.2.23
   4-Hydroxybenzoyl-CoA + H2O -> 4-Hydroxybenzoate + CoA + H+  (cytosol)
   Genes: pbm:CL52_13830

3. R08774, EC 2.1.1.201
   2-Polyprenyl-6-methoxy-1,4-benzoquinone + S-Adenosyl-L-methionine <-> 2-Polyprenyl-3-methyl-6-methoxy-1,4-benzoquinone + S-Adenosyl-homocysteine + H+  (cytosol)
   Genes: halu:HUG12_16580 or vat:B7L28_02420

4. S-Adenosyl-L-Methione:Demethylmenaquinone Methyltransferase, EC 2.1.1.163
   S-Adenosyl-L-methionine + 2dmmq7 <-> S-Adenosyl-homocysteine + H+ + mql7  (cytosol)
   Genes: halu:HUG12_16580 or vat:B7L28_02420

5. S-adenosyl-L-methione:demethylmenaquinol methyltransferase, EC 2.1.1.163
   Demethylmenaquinol + S-Adenosyl-L-methionine <-> S-Adenosyl-homocysteine + H+ + Menaquinol  (cytosol)
   Genes: halu:HUG12_16580 or vat:B7L28_02420

6. R05614, EC 2.1.1.64
   2-Octaprenyl-3-methyl-5-hydroxy-6-methoxy-1,4-benzoquinone + S-Adenosyl-L-methionine <-> Ubiquinone-8 + S-Adenosyl-homocysteine + 3 H+  (cytosol)
   Genes: lha:LHA_1454

7. S-Adenosyl-L-Methionine:3-(All-Trans-Octaprenyl)Benzene-1,2-Diol 2-O-Methyltransferase, EC 2.1.1.222
   2-Octaprenyl-6-hydroxyphenol + S-Adenosyl-L-methionine <-> 2-Octaprenyl-6-methoxyphenol + S-Adenosyl-homocysteine + H+  (cytosol)
   Genes: lha:LHA_1454

8. S-Adenosyl-L-Methionine:3-Polyprenylcatechol 1-O-Methyltransferase;, EC 2.1.1.-, 2.1.1.222
   3-Polyprenylcatechol + S-Adenosyl-L-methionine <-> 2-Polyprenyl-6-methoxyphenol + S-Adenosyl-homocysteine + H+  (cytosol)
   Genes: lha:LHA_1454

9. R08781, EC 2.1.1.114, 2.1.1.64
   2-Polyprenyl-3-methyl-5-hydroxy-6-methoxy-1,4-benzoquinone + S-Adenosyl-L-methionine <-> S-Adenosyl-homocysteine + Q  (cytosol)
   Genes: lha:LHA_1454

10. Nadh:Menaquinone Oxidoreductase, EC 1.6.5.2
   NADH + H+ + mql7 <-> NAD + Menaquinol  (cytosol)
   Genes: mpd:MCP_2752

11. rxn03397_c, EC 2.1.1.201
   2-Octaprenyl-6-methoxy-1,4-benzoquinone + S-Adenosyl-L-methionine -> 2-Octaprenyl-3-methyl-6-methoxy-1,4-benzoquinone + S-Adenosyl-homocysteine + H+  (cytosol)
   Genes: halu:HUG12_16580 or vat:B7L28_02420

12. R07501, EC 2.1.1.-, 2.1.1.295
   2-Methyl-6-phytylquinol + S-Adenosyl-L-methionine -> 2,3-Dimethyl-5-phytylquinol + S-Adenosyl-homocysteine + H+  (cytosol)
   Genes: scar:DWB96_02690

13. Menf, EC 5.4.4.2, 5.4.99.6
   Chorismate <-> Isochorismate  (cytosol)
   Genes: vat:B7L28_01985

14. Sephchc Synthase, EC 2.2.1.9
   Isochorismate + 2-Oxoglutarate + H+ -> 2-Succinyl-5-enolpyruvyl-6-hydroxy-3-cyclohexene-1-carboxylate + CO2  (cytosol)
   Genes: vpr:Vpar_0374

15. 5-Enolpyruvoyl-6-Hydroxy-2-Succinylcyclohex-3-Ene-1-Carboxylate Pyruvate-Lyase [(1R,6R)-6-Hydroxy-2-Succinylcyclohexa-2,4-Diene-1-Carboxylate-Forming], EC 4.2.99.20
   2-Succinyl-5-enolpyruvyl-6-hydroxy-3-cyclohexene-1-carboxylate -> SHCHC + Pyruvate  (cytosol)
   Genes: vat:B7L28_01995

16. (1R,6R)-6-hydroxy-2-succinylcyclohexa-2,4-diene-1-carboxylate hydrolyase (2-succinylbenzoate-forming), EC 4.2.1.113
   SHCHC -> H2O + Succinylbenzoate  (cytosol)
   Genes: vat:B7L28_02010

17. O-Succinylbenzoate:CoA ligase (AMP-forming), EC 6.2.1.26
   Succinylbenzoate + ATP + CoA -> Succinylbenzoyl-CoA + PPi + AMP + H+  (cytosol)
   Genes: vat:B7L28_02005

18. Naphthoate Synthase, EC 4.1.3.36
   Succinylbenzoyl-CoA + H+ <-> 1,4-Dihydroxy-2-naphthoyl-CoA + H2O  (cytosol)
   Genes: vpr:Vpar_0376

19. 1,4-dihydroxy-2-naphthoyl-CoA hydrolase, EC 3.1.2.28
   H2O + 1,4-Dihydroxy-2-naphthoyl-CoA -> CoA + H+ + 1-4-Dihydroxy-2-naphthoate  (cytosol)
   Genes: vpr:Vpar_0379

20. rxn04673, EC 2.5.1.-
   1-4-Dihydroxy-2-naphthoate + Phytyl diphosphate -> Demethylphylloquinone + CO2 + PPi + 2 H+  (cytosol)
   Genes: vat:B7L28_02170

21. rxn04674, EC 2.1.1.163
   S-Adenosyl-L-methionine + Demethylphylloquinone -> Vitamin K1 + S-Adenosyl-homocysteine + H+  (cytosol)
   Genes: halu:HUG12_16580 or vat:B7L28_02420